Organism: Homo sapiens
Category: Metabolite Pathway / Metabolic

Reactions:
1. NADH + Dihydroxyacetone phosphate + Hydrogen Ion => NAD + Glycerol 3-phosphate; enzyme: Glycerol-3-phosphate dehydrogenase [NAD(+)], cytoplasmic (GPD1)
2. gamma-Linolenoyl-CoA + Glycerol 3-phosphate => Coenzyme A + LPA(18:3(6Z,9Z,12Z)/0:0); enzyme: Glycerol-3-phosphate acyltransferase 1, mitochondrial (GPAM)
3. Clupanodonoyl-CoA + LPA(18:3(6Z,9Z,12Z)/0:0) => Coenzyme A + PA(18:3(6Z,9Z,12Z)/22:5(7Z,10Z,13Z,16Z,19Z)); enzyme: 1-acyl-sn-glycerol-3-phosphate acyltransferase alpha (AGPAT1)
4. Water + PA(18:3(6Z,9Z,12Z)/22:5(7Z,10Z,13Z,16Z,19Z)) => DG(18:3(6Z,9Z,12Z)/22:5(7Z,10Z,13Z,16Z,19Z)/0:0) + Phosphate; enzyme: Phosphatidate phosphatase LPIN1 (LPIN1)
5. DG(18:3(6Z,9Z,12Z)/22:5(7Z,10Z,13Z,16Z,19Z)/0:0) + Eicosatetraenoyl-CoA => Coenzyme A + TG(18:3(6Z,9Z,12Z)/22:5(7Z,10Z,13Z,16Z,19Z)/20:4(8Z,11Z,14Z,17Z)); enzyme: Diacylglycerol O-acyltransferase 1 (DGAT1)

Linked pathways:
Glycolysis via Dihydroxyacetone phosphate

Proteins:
Glycerol-3-phosphate acyltransferase 1, mitochondrial (GPAM, Q9HCL2); Glycerol-3-phosphate dehydrogenase [NAD(+)], cytoplasmic (GPD1, P21695); 1-acyl-sn-glycerol-3-phosphate acyltransferase alpha (AGPAT1, Q99943); Diacylglycerol O-acyltransferase 1 (DGAT1, O75907); Phosphatidate phosphatase LPIN1 (LPIN1, Q14693)

Metabolites:
Clupanodonoyl-CoA; Coenzyme A; DG(18:3(6Z,9Z,12Z)/22:5(7Z,10Z,13Z,16Z,19Z)/0:0); Dihydroxyacetone phosphate; Eicosatetraenoyl-CoA; Glycerol 3-phosphate; Hydrogen Ion; LPA(18:3(6Z,9Z,12Z)/0:0); NAD; NADH; PA(18:3(6Z,9Z,12Z)/22:5(7Z,10Z,13Z,16Z,19Z)); Phosphate; TG(18:3(6Z,9Z,12Z)/22:5(7Z,10Z,13Z,16Z,19Z)/20:4(8Z,11Z,14Z,17Z)); Water; gamma-Linolenoyl-CoA

Summary:
A triglyceride (TG, triacylglycerol, TAG, or triacylglyceride) is an ester derived from glycerol and three fatty acids. Triglycerides are the main constituents of body fat in humans and other animals, as well as vegetable fat. They are also present in the blood to enable the bidirectional transference of adipose fat and blood glucose from the liver, and are a major component of human skin oils. (Wikipedia) De novo biosynthesis of triglycerides is also known as the phosphatidic acid pathway, and it is mainly associated with the liver and adipose tissue. All membrane-localized enzymes are coloured dark green in the image. First, dihydroxyacetone phosphate (or glycerone phosphate) from glycolysis is used by the cytosolic enzyme glycerol-3-phosphate dehydrogenase [NAD(+)] to synthesize sn-glycerol 3-phosphate. Second, the mitochondrial outer membrane enzyme glycerol-3-phosphate acyltransferase esterifies an acyl-group to the sn-1 position of sn-glycerol 3-phosphate to form 1-acyl-sn-glycerol 3-phosphate (lysophosphatidic acid or LPA). The next three steps are localized to the endoplasmic reticulum membrane. The enzyme 1-acyl-sn-glycerol-3-phosphate acyltransferase converts LPA into phosphatidic acid (1,2-diacyl-sn-glycerol 3-phosphate) by esterifying an acyl-group to the sn-2 position of the glycerol backbone. Next, magnesium-dependent phosphatidate phosphatase catalyzes the conversion of phosphatidic acid into diacylglycerol. Last, the enzyme diacylglycerol O-acyltransferase synthesizes triacylglycerol from diacylglycerol and a fatty acyl-CoA.

References:
PMID 18238778, PMID 21873652, PMID 16214399, PMID 8944226, PMID 24549054, PMID 7772607, PMID 14702039, PMID 17974005

Pathway: De Novo Triacylglycerol Biosynthesis TG(18:3(6Z,9Z,12Z)/22:5(7Z,10Z,13Z,16Z,19Z)/20:4(8Z,11Z,14Z,17Z)) (SMP0024706, PW025581)